AGORA2 Escherichia coli O104 H4 str Ec11 4987: Fluorobenzoate degradation
Organism: Escherichia coli O104 H4 str Ec11 4987
3 reactions and 1 gene.

1. 3-fluorocyclohexadiene-cis,cis-1,2-diol-1-carboxylate:NAD+oxidoreductase (decarboxylating)
   3-Fluorocyclohexadiene-cis,cis-1,2-diol-1-carboxylate + NAD+ → 3-Fluorocatechol + CO2 + NADH  (cytosol)
   Genes: WP_000347664.1

2. 4-fluorocyclohexadiene-cis,cis-1,2-diol-1-carboxylate:NAD+oxidoreductase (decarboxylating)
   4-Fluorocyclohexadiene-cis,cis-1,2-diol-1-carboxylate + NAD+ ⇌ 4-Fluorocatechol + CO2 + NADH  (cytosol)
   Genes: WP_000347664.1

3. 5-Fluorocyclohexadiene-cis,cis-1,2-diol-1-carboxylate:NAD+oxidoreductase (decarboxylating)
   5-Fluorocyclohexadiene-cis,cis-1,2-diol-1-carboxylate + NAD+ ⇌ 4-Fluorocatechol + CO2 + NADH  (cytosol)
   Genes: WP_000347664.1